NAD metabolism in Shigella flexneri CDC 796 83
Subsystem of AGORA2 Shigella flexneri CDC 796 83, a genome-scale metabolic model of Shigella flexneri CDC 796 83, version 2.01. It holds 18 reactions and 18 genes.

1. L-aspartate oxidase (ASPO1), EC 1.4.3.16
   L-aspartate + H2O + O2 → Hydrogen peroxide + Ammonium + Oxaloacetate  (cytosol)
   Genes: SGF_RS14730

2. L-aspartate oxidase (ASPO5), EC 1.4.3.16
   L-aspartate + Fumarate → H+ + Iminoaspartate + Succinate  (cytosol)

3. quinolinate synthase (QULNS), EC 4.1.99.-
   Dihydroxyacetone phosphate + Iminoaspartate → 2 H2O + phosphate + quinolinate(2-)  (cytosol)
   Genes: 945360.3.3834.peg

4. Nicotinate-Nucleotide Diphosphorylase (Carboxylating) (NNDPR), EC 2.4.2.19
   2 H+ + 5-Phospho-alpha-D-ribose 1-diphosphate + quinolinate(2-) → CO2 + Nicotinate D-ribonucleotide + Diphosphate  (cytosol)
   Genes: 945360.3.2074.peg

5. Nicotinate-Nucleotide Adenylyltransferase (NNATr), EC 2.7.7.1, 2.7.7.18
   ATP + H+ + Nicotinate D-ribonucleotide → Deamino-NAD+ + Diphosphate  (cytosol)
   Genes: 945360.3.2400.peg

6. NAD synthase (nh3) (NADS1), EC 6.3.1.5, 6.3.5.1
   ATP + Deamino-NAD+ + Ammonium → AMP + H+ + NAD+ + Diphosphate  (cytosol)
   Genes: 945360.3.3612.peg

7. Nicotinate-nucleotide dimethylbenzimidazole phosphoribosyltransferase (NNDMBRT), EC 2.4.2.21
   5,6-Dimethylbenzimidazole + Nicotinate D-ribonucleotide → N1-(5-Phospho-alpha-D-ribosyl)-5,6-dimethylbenzimidazole + H+ + Nicotinate  (cytosol)
   Genes: SGF_RS05635

8. NAPRTase (NAPRT), EC 2.4.2.11
   H+ + Nicotinate + 5-Phospho-alpha-D-ribose 1-diphosphate → Nicotinate D-ribonucleotide + Diphosphate  (cytosol)
   Genes: SGF_RS04275

9. Nicotinate D-Ribonucleotide Phosphohydrolase (NT5C), EC 3.1.3.-, 3.1.3.5
   H2O + Nicotinate D-ribonucleotide → Nicotinate D-ribonucleoside + phosphate  (cytosol)
   Genes: SGF_RS12520 or SGF_RS00340

10. nucleotide phosphatase (NP1_r), EC 2.4.2.1
   H+ + Nicotinate + alpha-D-Ribose 1-phosphate ⇌ Nicotinate D-ribonucleoside + phosphate  (cytosol)
   Genes: SGF_RS18540

11. L-aspartate oxidase (ASPO6), EC 1.4.3.16
   L-aspartate + O2 → Hydrogen peroxide + H+ + Iminoaspartate  (cytosol)
   Genes: 945360.3.1461.peg or 945360.3.1464.peg

12. NAD Kinase (NADK), EC 2.7.1.23
   ATP + NAD+ → ADP + H+ + NADP+  (cytosol)
   Genes: SGF_RS01235

13. NAD kinase (dTTP) (NADK2), EC 2.7.1.23
   dTTP + NAD+ → dTDP + H+ + NADP+  (cytosol)
   Genes: SGF_RS01235

14. nicotinamide-nucleotide adenylyltransferase (NMNAT), EC 2.7.7.1, 2.7.7.18
   ATP + H+ + NMN → NAD+ + Diphosphate  (cytosol)
   Genes: SGF_RS0125000

15. NMN phosphatase (NMNPH), EC 3.1.3.2
   ADP + H+ + NMN → ATP + N-Ribosylnicotinamide  (cytosol)
   Genes: SGF_RS0125000

16. Purine-Nucleoside Phosphorylase (PNP), EC 2.4.2.-, 2.4.2.1
   phosphate + N-Ribosylnicotinamide ⇌ H+ + Nicotinamide + alpha-D-Ribose 1-phosphate  (cytosol)
   Genes: SGF_RS18540

17. nicotinamidase (NNAM), EC 3.5.1.19
   H2O + Nicotinamide → Nicotinate + Ammonium  (cytosol)
   Genes: SGF_RS05055

18. NAD(P) transhydrogenase (B-specific) (THD1), EC 1.6.1.1
   NAD+ + NADPH ⇌ NADH + NADP+  (cytosol)
   Genes: SGF_RS00060 or SGF_RS08300 or SGF_RS08295

Genes: SGF_RS14730, 945360.3.1461.peg, 945360.3.1464.peg, SGF_RS01235, 945360.3.3612.peg, SGF_RS04275, SGF_RS0125000, SGF_RS05055, 945360.3.2400.peg, SGF_RS05635, 945360.3.2074.peg, SGF_RS18540, SGF_RS12520, SGF_RS00340, 945360.3.3834.peg, SGF_RS00060, SGF_RS08300, SGF_RS08295